A KEGG organism pathway
Organism: Enterococcus mundtii (Prokaryotes > Bacteria > Bacilli > Enterococcus) (part 1 of 2)
Projected from a reference pathway through KEGG orthologs, so not all of it need apply to this organism.

Reaction sequence 1:
1) GTP <=> 2,5-Diamino-6-(5-phospho-D-ribosylamino)pyrimidin-4(3H)-one. GTP + 4 H2O <=> Formate + 2,5-Diamino-6-(5-phospho-D-ribosylamino)pyrimidin-4(3H)-one + 2 Orthophosphate (R00425, EC 3.5.4.25). Catalysed by 3,4-dihydroxy 2-butanone 4-phosphate synthase / GTP cyclohydrolase II: EMQU_2345.
2) 2,5-Diamino-6-(5-phospho-D-ribosylamino)pyrimidin-4(3H)-one <=> 5-Amino-6-(5'-phosphoribosylamino)uracil. 2,5-Diamino-6-(5-phospho-D-ribosylamino)pyrimidin-4(3H)-one + H2O <=> 5-Amino-6-(5'-phosphoribosylamino)uracil + Ammonia (R03459, EC 3.5.4.26). Catalysed by diaminohydroxyphosphoribosylaminopyrimidine deaminase / 5-amino-6-(5-phosphoribosylamino)uracil reductase: EMQU_2347.
3) 5-Amino-6-(5'-phosphoribosylamino)uracil <=> 5-Amino-6-(5'-phospho-D-ribitylamino)uracil. 5-Amino-6-(5'-phospho-D-ribitylamino)uracil + NADP+ <=> 5-Amino-6-(5'-phosphoribosylamino)uracil + NADPH + H+ (R03458, EC 1.1.1.193). Catalysed by diaminohydroxyphosphoribosylaminopyrimidine deaminase / 5-amino-6-(5-phosphoribosylamino)uracil reductase: EMQU_2347.
4) 5-Amino-6-(5'-phospho-D-ribitylamino)uracil <=> 5-Amino-6-(1-D-ribitylamino)uracil. 5-Amino-6-(5'-phospho-D-ribitylamino)uracil + H2O <=> 5-Amino-6-(1-D-ribitylamino)uracil + Orthophosphate (R07280, EC 3.1.3.104). Catalysed by 5-amino-6-(5-phospho-D-ribitylamino)uracil phosphatase: EMQU_0998.
5) New starting compound: D-Ribulose 5-phosphate <=> L-3,4-Dihydroxybutan-2-one 4-phosphate. D-Ribulose 5-phosphate <=> L-3,4-Dihydroxybutan-2-one 4-phosphate + Formate (R07281, EC 4.1.99.12). Catalysed by 3,4-dihydroxy 2-butanone 4-phosphate synthase / GTP cyclohydrolase II: EMQU_2345.
6) 5-Amino-6-(1-D-ribitylamino)uracil + L-3,4-Dihydroxybutan-2-one 4-phosphate <=> 6,7-Dimethyl-8-(D-ribityl)lumazine. 5-Amino-6-(1-D-ribitylamino)uracil + L-3,4-Dihydroxybutan-2-one 4-phosphate <=> 6,7-Dimethyl-8-(D-ribityl)lumazine + 2 H2O + Orthophosphate (R04457, EC 2.5.1.78). Catalysed by 6,7-dimethyl-8-ribityllumazine synthase: ribH (EMQU_2344).
7) 6,7-Dimethyl-8-(D-ribityl)lumazine <=> Riboflavin. 2 6,7-Dimethyl-8-(D-ribityl)lumazine <=> Riboflavin + 5-Amino-6-(1-D-ribitylamino)uracil (R00066, EC 2.5.1.9). Catalysed by riboflavin synthase: EMQU_2346.
8) Riboflavin <=> FMN. ATP + Riboflavin <=> ADP + FMN (R00549, EC 2.7.1.26). Catalysed by riboflavin kinase / FMN adenylyltransferase: EMQU_1670.
9) FMN <=> FAD. ATP + FMN <=> Diphosphate + FAD (R00161, EC 2.7.7.2). Catalysed by riboflavin kinase / FMN adenylyltransferase: EMQU_1670.

Reaction sequence 2:
1) D-Glucose 1-phosphate <=> dTDP-glucose. dTTP + D-Glucose 1-phosphate <=> Diphosphate + dTDP-glucose (R02328, EC 2.7.7.24). Catalysed by glucose-1-phosphate thymidylyltransferase: rfbA (EMQU_0893).
2) dTDP-glucose <=> dTDP-4-oxo-6-deoxy-D-glucose. dTDP-glucose <=> dTDP-4-oxo-6-deoxy-D-glucose + H2O (R06513, EC 4.2.1.46). Catalysed by dTDP-glucose 4,6-dehydratase: rmlB (EMQU_0895).
3) dTDP-4-oxo-6-deoxy-D-glucose <=> dTDP-4-dehydro-beta-L-rhamnose (R06514, EC 5.1.3.13). Catalysed by dTDP-4-dehydrorhamnose 3,5-epimerase: EMQU_0894.
4) dTDP-4-dehydro-beta-L-rhamnose <=> dTDP-L-rhamnose. dTDP-L-rhamnose + NADP+ <=> dTDP-4-dehydro-beta-L-rhamnose + NADPH + H+ (R02777, EC 1.1.1.133). Catalysed by dTDP-4-dehydrorhamnose reductase: EMQU_0897.

Reaction sequence 3:
1) Dimethylallyl diphosphate + Isopentenyl diphosphate <=> Geranyl diphosphate. Dimethylallyl diphosphate + Isopentenyl diphosphate <=> Diphosphate + Geranyl diphosphate (R01658, EC 2.5.1.1). Catalysed by geranylgeranyl diphosphate synthase, type II: EMQU_0840.
2) Geranyl diphosphate + Isopentenyl diphosphate <=> trans,trans-Farnesyl diphosphate. Geranyl diphosphate + Isopentenyl diphosphate <=> Diphosphate + trans,trans-Farnesyl diphosphate (R02003, EC 2.5.1.10). Catalysed by geranylgeranyl diphosphate synthase, type II: EMQU_0840.
3) trans,trans-Farnesyl diphosphate + Isopentenyl diphosphate <=> Geranylgeranyl diphosphate. trans,trans-Farnesyl diphosphate + Isopentenyl diphosphate <=> Diphosphate + Geranylgeranyl diphosphate (R02061, EC 2.5.1.29). Catalysed by geranylgeranyl diphosphate synthase, type II: EMQU_0840.

Reaction sequence 4:
1) L-Serine <=> O-Acetyl-L-serine. L-Serine + Acetyl-CoA <=> O-Acetyl-L-serine + CoA (R00586, EC 2.3.1.30). Catalysed by serine O-acetyltransferase: cysE (EMQU_2767).
2) O-Acetyl-L-serine + Hydrogen sulfide <=> L-Cysteine. O-Acetyl-L-serine + Hydrogen sulfide <=> L-Cysteine + Acetate (R00897, EC 2.5.1.47). Catalysed by cysteine synthase: cysK (EMQU_0442), EMQU_1277.

Reaction sequence 5 (genes listed for only part of it):
1) Chorismate <=> Isochorismate (R01717, EC 5.4.4.2). Catalysed by menaquinone-specific isochorismate synthase: EMQU_1439.
2) Isochorismate <=> 2-Succinyl-5-enolpyruvyl-6-hydroxy-3-cyclohexene-1-carboxylate. Isochorismate + 2-Oxoglutarate <=> 2-Succinyl-5-enolpyruvyl-6-hydroxy-3-cyclohexene-1-carboxylate + CO2 (R08165, EC 2.2.1.9). Catalysed by 2-succinyl-5-enolpyruvyl-6-hydroxy-3-cyclohexene-1-carboxylate synthase: EMQU_1438.
3) 2-Succinyl-5-enolpyruvyl-6-hydroxy-3-cyclohexene-1-carboxylate <=> (1R,6R)-6-Hydroxy-2-succinylcyclohexa-2,4-diene-1-carboxylate. 2-Succinyl-5-enolpyruvyl-6-hydroxy-3-cyclohexene-1-carboxylate <=> (1R,6R)-6-Hydroxy-2-succinylcyclohexa-2,4-diene-1-carboxylate + Pyruvate (R08166, EC 4.2.99.20). Catalysed by 2-succinyl-6-hydroxy-2,4-cyclohexadiene-1-carboxylate synthase: menH (EMQU_1437).
4) (1R,6R)-6-Hydroxy-2-succinylcyclohexa-2,4-diene-1-carboxylate <=> 2-Succinylbenzoate. 2-Succinylbenzoate + H2O <=> (1R,6R)-6-Hydroxy-2-succinylcyclohexa-2,4-diene-1-carboxylate (R04031, EC 4.2.1.113). Catalysed by o-succinylbenzoate synthase: EMQU_1436.
5) 2-Succinylbenzoate <=> 2-Succinylbenzoyl-CoA. ATP + 2-Succinylbenzoate + CoA <=> AMP + Diphosphate + 2-Succinylbenzoyl-CoA (R04030, EC 6.2.1.26). Catalysed by o-succinylbenzoate---CoA ligase: EMQU_1440.
6) 2-Succinylbenzoyl-CoA <=> 1,4-Dihydroxy-2-naphthoyl-CoA. 2-Succinylbenzoyl-CoA <=> 1,4-Dihydroxy-2-naphthoyl-CoA + H2O (R07263, EC 4.1.3.36). Catalysed by naphthoate synthase: EMQU_1441.
7) 1,4-Dihydroxy-2-naphthoyl-CoA <=> 1,4-Dihydroxy-2-naphthoate. 1,4-Dihydroxy-2-naphthoyl-CoA + H2O <=> 1,4-Dihydroxy-2-naphthoate + CoA (R07262, EC 3.1.2.28). Catalysed by 1,4-dihydroxy-2-naphthoyl-CoA hydrolase: EMQU_1451.
8) 1,4-Dihydroxy-2-naphthoate + all-trans-Polyprenyl diphosphate <=> Demethylmenaquinol. all-trans-Polyprenyl diphosphate + 1,4-Dihydroxy-2-naphthoate <=> Demethylmenaquinol + Diphosphate + CO2 (R10757, EC 2.5.1.74). Catalysed by 1,4-dihydroxy-2-naphthoate polyprenyltransferase: EMQU_2846.
9) Demethylmenaquinol <=> Menaquinol. Reaction R09736. No gene is listed for this step.

Reaction sequence 6 (genes listed for only part of it):
1) L-Aspartate <=> 4-Phospho-L-aspartate. ATP + L-Aspartate <=> ADP + 4-Phospho-L-aspartate (R00480, EC 2.7.2.4). Catalysed by aspartate kinase: lysC (EMQU_0456).
2) 4-Phospho-L-aspartate <=> L-Aspartate 4-semialdehyde. L-Aspartate 4-semialdehyde + Orthophosphate + NADP+ <=> 4-Phospho-L-aspartate + NADPH + H+ (R02291, EC 1.2.1.11). Catalysed by aspartate-semialdehyde dehydrogenase: asd (EMQU_0455).
3) L-Aspartate 4-semialdehyde <=> (2S,4S)-4-Hydroxy-2,3,4,5-tetrahydrodipicolinate. L-Aspartate 4-semialdehyde + Pyruvate <=> (2S,4S)-4-Hydroxy-2,3,4,5-tetrahydrodipicolinate + H2O (R10147, EC 4.3.3.7). Catalysed by 4-hydroxy-tetrahydrodipicolinate synthase: EMQU_0452.
4) (2S,4S)-4-Hydroxy-2,3,4,5-tetrahydrodipicolinate <=> 2,3,4,5-Tetrahydrodipicolinate. 2,3,4,5-Tetrahydrodipicolinate + NAD+ + H2O <=> (2S,4S)-4-Hydroxy-2,3,4,5-tetrahydrodipicolinate + NADH + H+ (R04198, EC 1.17.1.8). Catalysed by 4-hydroxy-tetrahydrodipicolinate reductase: dapB (EMQU_0453). Alternatively: 2,3,4,5-Tetrahydrodipicolinate + NADP+ + H2O <=> (2S,4S)-4-Hydroxy-2,3,4,5-tetrahydrodipicolinate + NADPH + H+ (R04199, EC 1.17.1.8). Catalysed by 4-hydroxy-tetrahydrodipicolinate reductase: dapB.
5) 2,3,4,5-Tetrahydrodipicolinate <=> LL-2,6-Diaminoheptanedioate. Reaction R07613. No gene is listed for this step.
6) LL-2,6-Diaminoheptanedioate <=> meso-2,6-Diaminoheptanedioate (R02735, EC 5.1.1.7). Catalysed by diaminopimelate epimerase: dapF (EMQU_0451).
7) meso-2,6-Diaminoheptanedioate <=> L-Lysine. meso-2,6-Diaminoheptanedioate <=> L-Lysine + CO2 (R00451, EC 4.1.1.20). Catalysed by diaminopimelate decarboxylase: EMQU_0450.

Reaction sequence 7 (genes listed for only part of it):
1) Phosphoenolpyruvate + D-Erythrose 4-phosphate <=> 2-Dehydro-3-deoxy-D-arabino-heptonate 7-phosphate. Phosphoenolpyruvate + D-Erythrose 4-phosphate + H2O <=> 2-Dehydro-3-deoxy-D-arabino-heptonate 7-phosphate + Orthophosphate (R01826, EC 2.5.1.54). Catalysed by 3-deoxy-7-phosphoheptulonate synthase: EMQU_0502.
2) 2-Dehydro-3-deoxy-D-arabino-heptonate 7-phosphate <=> 3-Dehydroquinate. 2-Dehydro-3-deoxy-D-arabino-heptonate 7-phosphate <=> 3-Dehydroquinate + Orthophosphate (R03083, EC 4.2.3.4). Catalysed by 3-dehydroquinate synthase: aroB (EMQU_0503).
3) 3-Dehydroquinate <=> 3-Dehydroshikimate. 3-Dehydroquinate <=> 3-Dehydroshikimate + H2O (R03084, EC 4.2.1.10). Catalysed by 3-dehydroquinate dehydratase I: EMQU_1772.
4) 3-Dehydroshikimate <=> Shikimate. Reaction R02413. No gene is listed for this step.
5) Shikimate <=> Shikimate 3-phosphate. ATP + Shikimate <=> ADP + Shikimate 3-phosphate (R02412, EC 2.7.1.71). Catalysed by shikimate kinase: EMQU_0507.
6) Shikimate 3-phosphate <=> 5-O-(1-Carboxyvinyl)-3-phosphoshikimate. Phosphoenolpyruvate + Shikimate 3-phosphate <=> Orthophosphate + 5-O-(1-Carboxyvinyl)-3-phosphoshikimate (R03460, EC 2.5.1.19). Catalysed by 3-phosphoshikimate 1-carboxyvinyltransferase: EMQU_0506.
7) 5-O-(1-Carboxyvinyl)-3-phosphoshikimate <=> Chorismate. 5-O-(1-Carboxyvinyl)-3-phosphoshikimate <=> Chorismate + Orthophosphate (R01714, EC 4.2.3.5). Catalysed by chorismate synthase: EMQU_0504.

Reaction sequence 8 (genes listed for only part of it):
1) Acetyl-CoA <=> Acetoacetyl-CoA. 2 Acetyl-CoA <=> CoA + Acetoacetyl-CoA (R00238, EC 2.3.1.9). Catalysed by acetyl-CoA C-acetyltransferase: EMQU_1045.
2) Acetoacetyl-CoA + Acetyl-CoA <=> (S)-3-Hydroxy-3-methylglutaryl-CoA. (S)-3-Hydroxy-3-methylglutaryl-CoA + CoA <=> Acetyl-CoA + H2O + Acetoacetyl-CoA (R01978, EC 2.3.3.10). Catalysed by hydroxymethylglutaryl-CoA synthase: EMQU_1043.
3) (S)-3-Hydroxy-3-methylglutaryl-CoA <=> (R)-Mevalonate. Reaction R02082. No gene is listed for this step.
4) (R)-Mevalonate <=> (R)-5-Phosphomevalonate. ATP + (R)-Mevalonate <=> ADP + (R)-5-Phosphomevalonate (R02245, EC 2.7.1.36). Catalysed by mevalonate kinase: EMQU_0241.
5) (R)-5-Phosphomevalonate <=> (R)-5-Diphosphomevalonate. ATP + (R)-5-Phosphomevalonate <=> ADP + (R)-5-Diphosphomevalonate (R03245, EC 2.7.4.2). Catalysed by phosphomevalonate kinase: EMQU_0239.
6) (R)-5-Diphosphomevalonate <=> Isopentenyl diphosphate. ATP + (R)-5-Diphosphomevalonate <=> ADP + Orthophosphate + Isopentenyl diphosphate + CO2 (R01121, EC 4.1.1.33). Catalysed by diphosphomevalonate decarboxylase: EMQU_0240.
7) Isopentenyl diphosphate <=> Dimethylallyl diphosphate (R01123, EC 5.3.3.2). Catalysed by isopentenyl-diphosphate Delta-isomerase: fni (EMQU_0238).

Reaction sequence 9 (genes listed for only part of it):
1) Ammonia <=> L-Glutamine. ATP + L-Glutamate + Ammonia <=> ADP + Orthophosphate + L-Glutamine (R00253, EC 6.3.1.2). Catalysed by glutamine synthetase: EMQU_0712.
2) L-Glutamine <=> Carbamoyl phosphate. 2 ATP + L-Glutamine + HCO3- + H2O <=> 2 ADP + Orthophosphate + L-Glutamate + Carbamoyl phosphate (R00575, EC 6.3.5.5). Catalysed by carbamoyl-phosphate synthase large subunit: carB (EMQU_1341); carbamoyl-phosphate synthase small subunit: carA (EMQU_1340).
3) Carbamoyl phosphate <=> L-Citrulline. Carbamoyl phosphate + L-Ornithine <=> Orthophosphate + L-Citrulline (R01398, EC 2.1.3.3). Catalysed by ornithine carbamoyltransferase: EMQU_1696.
4) L-Citrulline <=> N-(L-Arginino)succinate. ATP + L-Citrulline + L-Aspartate <=> AMP + Diphosphate + N-(L-Arginino)succinate (R01954, EC 6.3.4.5). Catalysed by argininosuccinate synthase: EMQU_2823.
5) N-(L-Arginino)succinate <=> L-Arginine. N-(L-Arginino)succinate <=> Fumarate + L-Arginine (R01086, EC 4.3.2.1). Catalysed by argininosuccinate lyase: purB (EMQU_2824).
6) L-Arginine <=> CO2 + Ammonia. Reaction R13308. No gene is listed for this step.

Reaction sequence 10 (genes listed for only part of it):
1) D-Glyceraldehyde 3-phosphate + Pyruvate <=> 1-Deoxy-D-xylulose 5-phosphate. Pyruvate + D-Glyceraldehyde 3-phosphate <=> 1-Deoxy-D-xylulose 5-phosphate + CO2 (R05636, EC 2.2.1.7). Catalysed by 1-deoxy-D-xylulose-5-phosphate synthase: dxs (EMQU_1822).
2) 1-Deoxy-D-xylulose 5-phosphate <=> 2-C-Methyl-D-erythritol 4-phosphate. Reaction R05688. No gene is listed for this step.
3) 2-C-Methyl-D-erythritol 4-phosphate <=> 4-(Cytidine 5'-diphospho)-2-C-methyl-D-erythritol. 2-C-Methyl-D-erythritol 4-phosphate + CTP <=> 4-(Cytidine 5'-diphospho)-2-C-methyl-D-erythritol + Diphosphate (R05633, EC 2.7.7.60). Catalysed by 2-C-methyl-D-erythritol 4-phosphate cytidylyltransferase: EMQU_0907.
4) 4-(Cytidine 5'-diphospho)-2-C-methyl-D-erythritol <=> 2-Phospho-4-(cytidine 5'-diphospho)-2-C-methyl-D-erythritol. 4-(Cytidine 5'-diphospho)-2-C-methyl-D-erythritol + ATP <=> 2-Phospho-4-(cytidine 5'-diphospho)-2-C-methyl-D-erythritol + ADP (R05634, EC 2.7.1.148). Catalysed by 4-diphosphocytidyl-2-C-methyl-D-erythritol kinase: ispE (EMQU_2744).
5) 2-Phospho-4-(cytidine 5'-diphospho)-2-C-methyl-D-erythritol <=> 2-C-Methyl-D-erythritol 2,4-cyclodiphosphate. Reaction R05637. No gene is listed for this step.
6) 2-C-Methyl-D-erythritol 2,4-cyclodiphosphate <=> 1-Hydroxy-2-methyl-2-butenyl 4-diphosphate. Reaction R08689 or R10859. No gene is listed for this step.
7) 1-Hydroxy-2-methyl-2-butenyl 4-diphosphate <=> Isopentenyl diphosphate. Reaction R05884. No gene is listed for this step.
8) Isopentenyl diphosphate <=> Dimethylallyl diphosphate. Reaction R01123 (fni), as in step 7 of reaction sequence 8.

Reaction sequence 11 (genes listed for only part of it):
1) trans,trans-Farnesyl diphosphate <=> Presqualene diphosphate. 2 trans,trans-Farnesyl diphosphate <=> Diphosphate + Presqualene diphosphate (R00702, EC 2.5.1.96). Catalysed by 4,4'-diapophytoene synthase: EMQU_2797.
2) Presqualene diphosphate <=> 4,4'-Diapophytoene. Presqualene diphosphate <=> 4,4'-Diapophytoene + Diphosphate (R09793, EC 2.5.1.96). Catalysed by 4,4'-diapophytoene synthase: EMQU_2797.
3) 4,4'-Diapophytoene <=> 4,4'-Diaponeurosporene. Reaction R07653. No gene is listed for this step.
4) 4,4'-Diaponeurosporene => 4,4'-Diaponeurosporen-4-al. 4,4'-Diaponeurosporene + 2 Reduced acceptor + 2 Oxygen <=> 4,4'-Diaponeurosporen-4-al + 2 Acceptor + 3 H2O (R09727, EC 1.14.99.44). Catalysed by diapolycopene oxygenase: EMQU_0489.
5) 4,4'-Diaponeurosporen-4-al => 4,4'-Diaponeurosporenic acid. 4,4'-Diaponeurosporen-4-al + Reduced acceptor + Oxygen <=> 4,4'-Diaponeurosporenic acid + Acceptor + H2O (R09728, EC 1.2.99.-). Catalysed by diapolycopene oxygenase: EMQU_0489.
6) 4,4'-Diaponeurosporenic acid <=> Glucosyl-4,4'-diaponeurosporenoate (R07655, EC 2.4.1.-). Catalysed by 4,4'-diaponeurosporenoate glycosyltransferase: EMQU_0490.
7) Glucosyl-4,4'-diaponeurosporenoate <=> Staphyloxanthin (R07656, EC 2.3.1.-). Catalysed by glycosyl-4,4'-diaponeurosporenoate acyltransferase: EMQU_0491.

Further reactions:
* 2,3-Dimethyl-5-phytylquinol <=> gamma-Tocopherol (R07502, EC 5.5.1.24). Catalysed by tocopherol cyclase: EMQU_0164.
* 2-Methyl-6-phytylquinol <=> delta-Tocopherol (R07503, EC 5.5.1.24). Catalysed by tocopherol cyclase: EMQU_0164.
* 6-Geranylgeranyl-2,3-dimethylbenzene-1,4-diol <=> gamma-Tocotrienol. gamma-Tocotrienol <=> 6-Geranylgeranyl-2,3-dimethylbenzene-1,4-diol (R10624, EC 5.5.1.24). Catalysed by tocopherol cyclase: EMQU_0164.
* 6-Geranylgeranyl-2-methylbenzene-1,4-diol <=> delta-Tocotrienol. delta-Tocotrienol <=> 6-Geranylgeranyl-2-methylbenzene-1,4-diol (R10623, EC 5.5.1.24). Catalysed by tocopherol cyclase: EMQU_0164.
* 15-cis-Phytoene <=> all-trans-Phytofluene. 15-cis-Phytoene + Acceptor <=> all-trans-Phytofluene + Reduced acceptor (R09692, EC 1.3.99.28, 1.3.99.29, 1.3.99.31). Catalysed by phytoene desaturase: EMQU_2798.
* all-trans-Phytofluene <=> all-trans-zeta-Carotene. all-trans-Phytofluene + Acceptor <=> all-trans-zeta-Carotene + Reduced acceptor (R04787, EC 1.3.99.28, 1.3.99.29, 1.3.99.31). Catalysed by phytoene desaturase: EMQU_2798.
* all-trans-zeta-Carotene <=> all-trans-Neurosporene. all-trans-zeta-Carotene + Reduced acceptor + Oxygen <=> all-trans-Neurosporene + 2 H2O + Acceptor (R04798, EC 1.3.99.26, 1.3.99.28, 1.3.99.31). Catalysed by phytoene desaturase: EMQU_2798.
* all-trans-Neurosporene <=> Lycopene. all-trans-Neurosporene + Reduced acceptor + Oxygen <=> Lycopene + Acceptor + 2 H2O (R04800, EC 1.3.99.26, 1.3.99.31). Catalysed by phytoene desaturase: EMQU_2798.
* (S)-3-Hydroxy-3-methylglutaryl-CoA <=> (R)-Mevalonate. (R)-Mevalonate + CoA + 2 NAD+ <=> (S)-3-Hydroxy-3-methylglutaryl-CoA + 2 NADH + 2 H+ (R02081, EC 1.1.1.88). Catalysed by hydroxymethylglutaryl-CoA reductase: EMQU_1046.
* Pyruvate <=> (S)-2-Acetolactate. (S)-2-Acetolactate + CO2 <=> 2 Pyruvate (R00226, EC 2.2.1.6). Catalysed by acetolactate synthase I/II/III large subunit: alsS (EMQU_1811).
* 3-Methyl-2-oxobutanoic acid <=> L-Valine. L-Valine + 2-Oxoglutarate <=> 3-Methyl-2-oxobutanoic acid + L-Glutamate (R01214, EC 2.6.1.42). Catalysed by branched-chain amino acid aminotransferase: EMQU_1259.
* 2-Oxobutanoate <=> (S)-2-Aceto-2-hydroxybutanoate. Pyruvate + 2-Oxobutanoate <=> (S)-2-Aceto-2-hydroxybutanoate + CO2 (R08648, EC 2.2.1.6). Catalysed by acetolactate synthase I/II/III large subunit: alsS.
* (S)-3-Methyl-2-oxopentanoic acid <=> L-Isoleucine. L-Isoleucine + 2-Oxoglutarate <=> (S)-3-Methyl-2-oxopentanoic acid + L-Glutamate (R02199, EC 2.6.1.42). Catalysed by branched-chain amino acid aminotransferase: EMQU_1259.
* Coproporphyrinogen III <=> Protoporphyrinogen IX. Coproporphyrinogen III + 2 S-Adenosyl-L-methionine <=> Protoporphyrinogen IX + 2 CO2 + 2 L-Methionine + 2 5'-Deoxyadenosine (R06895, EC 1.3.98.3). Catalysed by oxygen-independent coproporphyrinogen III oxidase: hemN (EMQU_1656).
* Glycine <=> L-Serine. 5,10-Methylenetetrahydrofolate + Glycine + H2O <=> Tetrahydrofolate + L-Serine (R00945, EC 2.1.2.1). Catalysed by glycine hydroxymethyltransferase: glyA (EMQU_2351).
* Glycine <=> Ammonia. Glycine + Tetrahydrofolate + NAD+ <=> 5,10-Methylenetetrahydrofolate + Ammonia + CO2 + NADH + H+ (R01221, EC 1.4.1.27). Catalysed by dihydrolipoyl dehydrogenase: EMQU_1182; glycine cleavage system H protein: EMQU_2317.
* D-Fructose 6-phosphate <=> D-Mannose 6-phosphate. D-Mannose 6-phosphate <=> D-Fructose 6-phosphate (R00772, EC 5.3.1.8). Catalysed by mannose-6-phosphate isomerase: manA (EMQU_2384).
* Anthraniloyl-CoA <=> 2-Methylquinolin-4-ol. Anthraniloyl-CoA + 2 Malonyl-CoA <=> 2-Methylquinolin-4-ol + 3 CO2 + 3 CoA (R12049, EC 2.3.1.-). Catalysed by acyl carrier protein: acpP (EMQU_0122), acpP (EMQU_0963).
* L-Methionine <=> S-Adenosyl-L-methionine. Orthophosphate + Diphosphate + S-Adenosyl-L-methionine <=> ATP + L-Methionine + H2O (R00177, EC 2.5.1.6). Catalysed by S-adenosylmethionine synthetase: metK (EMQU_2695).
* 2-Dehydropantoate <=> (R)-Pantoate. (R)-Pantoate + NADP+ <=> 2-Dehydropantoate + NADPH + H+ (R02472, EC 1.1.1.169). Catalysed by 2-dehydropantoate 2-reductase: EMQU_0301.
* Prephenate <=> Phenylpyruvate. Prephenate <=> Phenylpyruvate + H2O + CO2 (R01373, EC 4.2.1.51). Catalysed by prephenate dehydratase: EMQU_0508.
* L-Arogenate <=> L-Phenylalanine. L-Arogenate <=> L-Phenylalanine + H2O + CO2 (R00691, EC 4.2.1.51). Catalysed by prephenate dehydratase: EMQU_0508.
* L-Glutamate + L-Cysteine => gamma-L-Glutamyl-L-cysteine. ATP + L-Glutamate + L-Cysteine <=> ADP + Orthophosphate + gamma-L-Glutamyl-L-cysteine (R00894, EC 6.3.2.2). Catalysed by glutamate---cysteine ligase: EMQU_0138.
* trans,trans-Farnesyl diphosphate <=> di-trans,poly-cis-Undecaprenyl diphosphate. trans,trans-Farnesyl diphosphate + 8 Isopentenyl diphosphate <=> di-trans,poly-cis-Undecaprenyl diphosphate + 8 Diphosphate (R06447, EC 2.5.1.31). Catalysed by undecaprenyl diphosphate synthase: EMQU_1682.
* Acyl-carrier protein + Malonyl-CoA <=> Malonyl-[acyl-carrier protein]. Malonyl-CoA + Acyl-carrier protein <=> CoA + Malonyl-[acyl-carrier protein] (R01626, EC 2.3.1.39). Catalysed by [acyl-carrier-protein] S-malonyltransferase: EMQU_0964.
* Acetyl-CoA <=> Malonyl-CoA. ATP + Acetyl-CoA + HCO3- <=> ADP + Orthophosphate + Malonyl-CoA (R00742, EC 6.4.1.2). Catalysed by acetyl-CoA carboxylase, biotin carboxylase subunit: accC (EMQU_0969); acetyl-CoA carboxylase carboxyl transferase subunit alpha: EMQU_0971; acetyl-CoA carboxylase carboxyl transferase subunit beta: accD (EMQU_0970); acetyl-CoA carboxylase biotin carboxyl carrier protein: EMQU_0967.
* Acetaldehyde <=> Acetate. Acetaldehyde + NAD+ + H2O <=> Acetate + NADH + H+ (R00710, EC 1.2.1.3). Catalysed by aldehyde dehydrogenase (NAD+): EMQU_0481.
* Malonyl-CoA <=> Dodecanoyl-[acyl-carrier protein]. Malonyl-CoA + Acetyl-CoA <=> Dodecanoyl-[acyl-carrier protein] (R11671). Catalysed by 3-oxoacyl-[acyl-carrier protein] reductase: EMQU_0152, fabG (EMQU_0965); enoyl-[acyl-carrier protein] reductase I: EMQU_1260; [acyl-carrier-protein] S-malonyltransferase: EMQU_0964.
* Phosphoenolpyruvate + Glycerone <=> Pyruvate + Glycerone phosphate (R01012, EC 2.7.1.121). Catalysed by phosphoenolpyruvate---glycerone phosphotransferase subunit DhaK: dhaK2 (EMQU_0380).

Name of this pathway: Biosynthesis of secondary metabolites - Enterococcus mundtii
KEGG pathway emu01110
Class: Pathway map
